AGORA2 Salmonella enterica subsp enterica serovar Enteritidis str CVM N202: CoA synthesis
Organism: Salmonella enterica subsp enterica serovar Enteritidis str CVM N202
12 reactions and 11 genes.

1. 3-methyl-2-oxobutanoate hydroxymethyltransferase, EC 2.1.2.11
   3-methyl-2-oxobutanoate + Water + 5,10-Methylenetetrahydrofolate => 2-Dehydropantoate + 5,6,7,8-Tetrahydrofolate  (cytosol)
   Genes: 925127.3.3535.peg

2. 2-dehydropantoate 2-reductase, EC 1.1.1.169
   2-Dehydropantoate + proton + Nicotinamide adenine dinucleotide phosphate - reduced => Nicotinamide adenine dinucleotide phosphate + (R)-Pantoate  (cytosol)
   Genes: 925127.3.3355.peg or 925127.3.4407.peg

3. pantothenate synthase, EC 6.3.2.1
   beta-alanine + ATP + (R)-Pantoate => AMP + proton + (R)-Pantothenate + Diphosphate  (cytosol)
   Genes: 925127.3.3534.peg

4. Pantothenate Kinase, EC 2.7.1.33
   ATP + (R)-Pantothenate => D-4-Phosphopantothenate + ADP + proton  (cytosol)
   Genes: 925127.3.2063_7.peg

5. Phosphopantothenate-Cysteine Ligase, EC 6.3.2.-, 6.3.2.5
   D-4-Phosphopantothenate + ATP + L-cysteine => N-((R)-4-Phosphopantothenoyl)-L-cysteine + AMP + proton + Diphosphate  (cytosol)
   Genes: SEEEN202_RS37915

6. Phosphopantothenoylcysteine Decarboxylase, EC 4.1.1.36
   N-((R)-4-Phosphopantothenoyl)-L-cysteine + proton => Carbon dioxide + Pantetheine 4-phosphate  (cytosol)
   Genes: 925127.3.2985.peg

7. Phosphopantetheine Adenylyltransferase (Ec 2.7.7.3)
   ATP + proton + Pantetheine 4-phosphate => Dephospho-CoA + Diphosphate  (cytosol)
   Genes: 925127.3.2990_15.peg

8. Dephospho Coenzyme A Kinase, EC 2.7.1.24
   ATP + Dephospho-CoA => ADP + Coenzyme A + proton  (cytosol)
   Genes: 925127.3.3487_12.peg

9. ATP:Pantothenate 4-Phosphotransferase, EC 2.7.1.33
   ATP + pantetheine <=> ADP + proton + Pantetheine 4-phosphate  (cytosol)
   Genes: 925127.3.2063_7.peg

10. (R)-4-Phosphopantothenate:L-Cysteine Ligase Ec:6.3.2.5
   D-4-Phosphopantothenate + CTP + L-cysteine => N-((R)-4-Phosphopantothenoyl)-L-cysteine + CMP + proton + Diphosphate  (cytosol)
   Genes: 925127.3.2985.peg

11. acyl-carrier protein synthase, EC 2.7.8.7
   apoprotein + Coenzyme A => acyl carrier protein + proton + adenosine 3,5-bismonophosphate(4-)  (cytosol)
   Genes: SEEEN202_RS39645

12. [acyl-carrier-protein] phosphodiesterase, EC 3.1.4.14
   acyl carrier protein + Water => apoprotein + proton + Pantetheine 4-phosphate  (cytosol)
   Genes: SEEEN202_RS44300